Pathway: Metabolic pathways - Mycolicibacterium vaccae (part 6 of 10)
KEGG pathway mvq01100
Organism: Mycolicibacterium vaccae (Prokaryotes > Bacteria > Actinomycetota > Mycolicibacterium)
Projected from a reference pathway through KEGG orthologs, so not all of it need apply to this organism.

Isoleucine biosynthesis, pyruvate => 2-oxobutanoate (module M00535, partly present)
4. D-erythro-3-Methylmalate <=> 2-Oxobutanoate. 2-Oxobutanoate + CO2 + NADH + H+ <=> D-erythro-3-Methylmalate + NAD+ (R00994, EC 1.1.1.85). Catalysed by 3-isopropylmalate dehydrogenase: MYVA_2016.

Catechol ortho-cleavage, catechol => 3-oxoadipate (module M00568, partly present)
1. Catechol <=> cis,cis-Muconate. Catechol + Oxygen <=> cis,cis-Muconate (R00817, EC 1.13.11.1). Catalysed by catechol 1,2-dioxygenase: MYVA_5332.
2. cis,cis-Muconate <=> (S)-5-Oxo-2,5-dihydrofuran-2-acetate. Reaction R06989. No gene is listed for this step.
3. (S)-5-Oxo-2,5-dihydrofuran-2-acetate <=> 2-Oxo-2,3-dihydrofuran-5-acetate (R06990, EC 5.3.3.4). Catalysed by muconolactone D-isomerase: MYVA_5331.
4. 2-Oxo-2,3-dihydrofuran-5-acetate <=> 3-Oxoadipate. 2-Oxo-2,3-dihydrofuran-5-acetate + H2O <=> 3-Oxoadipate (R02991, EC 3.1.1.24). Catalysed by 3-oxoadipate enol-lactonase: pcaD (MYVA_5340).

Guanine ribonucleotide degradation, GMP => Urate (module M00959, partly present)
1. GMP <=> Guanosine. GMP + H2O <=> Guanosine + Orthophosphate (R01227, EC 3.1.3.5). Catalysed by 5'-nucleotidase: MYVA_2096; 5'/3'-nucleotidase: surE.
2. Guanosine <=> Guanine. Guanosine + Orthophosphate <=> Guanine + alpha-D-Ribose 1-phosphate (R02147, EC 2.4.2.1). Catalysed by purine-nucleoside/S-methyl-5'-thioadenosine phosphorylase / adenosine deaminase: MYVA_3467.
3. Guanine <=> Xanthine. Reaction R01676. No gene is listed for this step.
4. Xanthine <=> Urate. Reaction R02103 (MYVA_0459, MYVA_1963, MYVA_0460, MYVA_1965, MYVA_0461, MYVA_1964), as in step 7 of module M00958.

Thiamine salvage pathway, HMP/HET => TMP (module M00899, partly present)
1. 5-(2-Hydroxyethyl)-4-methylthiazole <=> 4-Methyl-5-(2-phosphooxyethyl)thiazole. Reaction R04448. No gene is listed for this step.
2. New starting compound: 4-Amino-5-hydroxymethyl-2-methylpyrimidine <=> 4-Amino-2-methyl-5-(phosphooxymethyl)pyrimidine. ATP + 4-Amino-5-hydroxymethyl-2-methylpyrimidine <=> ADP + 4-Amino-2-methyl-5-(phosphooxymethyl)pyrimidine (R03471, EC 2.7.1.49). Catalysed by hydroxymethylpyrimidine/phosphomethylpyrimidine kinase: MYVA_0565.
3. 4-Amino-2-methyl-5-(phosphooxymethyl)pyrimidine <=> 4-Amino-5-hydroxymethyl-2-methylpyrimidine diphosphate. Reaction R04509 (MYVA_0565), as in step 7 of module M00895.
4. 4-Amino-5-hydroxymethyl-2-methylpyrimidine diphosphate + 4-Methyl-5-(2-phosphooxyethyl)thiazole <=> Thiamin monophosphate. 4-Amino-5-hydroxymethyl-2-methylpyrimidine diphosphate + 4-Methyl-5-(2-phosphooxyethyl)thiazole <=> Diphosphate + Thiamin monophosphate (R03223, EC 2.5.1.3). Catalysed by thiamine-phosphate pyrophosphorylase: thiE.

GDP-D-Rha4N biosynthesis, Fru-6P => GDP-D-Rha4N (module M01006, partly present)
1. D-Fructose 6-phosphate <=> D-Mannose 6-phosphate. Reaction R00772. No gene is listed for this step.
2. D-Mannose 6-phosphate <=> D-Mannose 1-phosphate (R01818, EC 5.4.2.8). Catalysed by phosphomannomutase: pmmB (MYVA_1367), manB (MYVA_1481).
3. D-Mannose 1-phosphate <=> GDP-mannose. GTP + D-Mannose 1-phosphate <=> Diphosphate + GDP-mannose (R00885, EC 2.7.7.13). Catalysed by mannose-1-phosphate guanylyltransferase: MYVA_1473.
4. GDP-mannose <=> GDP-4-dehydro-6-deoxy-D-mannose. Reaction R00888 (gmd), as in step 1 of module M01016.
5. GDP-4-dehydro-6-deoxy-D-mannose <=> GDP-4-amino-4,6-dideoxy-alpha-D-mannose. Reaction R10460. No gene is listed for this step.

GABA biosynthesis, eukaryotes, putrescine => GABA (module M00135, partly present)
1. Putrescine <=> N-Acetylputrescine. Reaction R01156. No gene is listed for this step.
2. N-Acetylputrescine <=> N4-Acetylaminobutanal. N-Acetylputrescine + H2O + Oxygen <=> N4-Acetylaminobutanal + Ammonia + Hydrogen peroxide (R04025, EC 1.4.3.4). Catalysed by monoamine oxidase: MYVA_1703, MYVA_5155, MYVA_5496.
3. N4-Acetylaminobutanal <=> 4-Acetamidobutanoate. N4-Acetylaminobutanal + NAD+ + H2O <=> 4-Acetamidobutanoate + NADH + H+ (R05050, EC 1.2.1.3). Catalysed by aldehyde dehydrogenase (NAD+): MYVA_0102, MYVA_0249, MYVA_0314, MYVA_1655, MYVA_1795, MYVA_1905, aldA_2 (MYVA_2088), MYVA_2144, aldA1 (MYVA_3720), aldA2 (MYVA_3735), MYVA_3950, MYVA_4771, MYVA_5039.
4. 4-Acetamidobutanoate <=> 4-Aminobutanoate. Reaction R01987. No gene is listed for this step.

Glycogen degradation, glycogen => glucose-6P (module M00855, partly present)
1. Starch <=> D-Glucose 1-phosphate. Starch + Orthophosphate <=> Amylose + D-Glucose 1-phosphate (R02111, EC 2.4.1.1). Catalysed by glycogen phosphorylase: MYVA_1006, MYVA_4115; 4-alpha-glucanotransferase: malQ1 (MYVA_2904), malQ2 (MYVA_5785).
2. D-Glucose 1-phosphate <=> D-Glucose 6-phosphate (R08639, EC 5.4.2.2). Catalysed by phosphoglucomutase: pgm.

Zeaxanthin biosynthesis, lycopene => beta-carotene => zeaxanthin (module M01045, partly present)
1. Lycopene <=> gamma-Carotene (R05341, EC 5.5.1.19). Catalysed by lycopene beta-cyclase: crtL (MYVA_5869).
2. gamma-Carotene <=> beta-Carotene (R03824, EC 5.5.1.19). Catalysed by lycopene beta-cyclase: crtL.
3. beta-Carotene => beta-Cryptoxanthin. Reaction R07558. No gene is listed for this step.
4. beta-Cryptoxanthin => Zeaxanthin. Reaction R07559. No gene is listed for this step.

Further reactions
- (25R)-3alpha,7alpha,12alpha-Trihydroxy-5beta-cholestan-26-oyl-CoA <=> (25S)-3alpha,7alpha,12alpha-Trihydroxy-5beta-cholestan-26-oyl-CoA (R08734, EC 5.1.99.4). Catalysed by alpha-methylacyl-CoA racemase: MYVA_4356.
- (25R)-3alpha,7alpha-Dihydroxy-5beta-cholestanoyl-CoA <=> (25S)-3alpha,7alpha-Dihydroxy-5beta-cholestanoyl-CoA (R08739, EC 5.1.99.4). Catalysed by alpha-methylacyl-CoA racemase: MYVA_4356.
- Obtusifoliol <=> 4alpha-Methyl-5alpha-ergosta-8,14,24(28)-trien-3beta-ol. Obtusifoliol + 3 [Reduced NADPH---hemoprotein reductase] + 3 Oxygen <=> 4alpha-Methyl-5alpha-ergosta-8,14,24(28)-trien-3beta-ol + Formate + 3 [Oxidized NADPH---hemoprotein reductase] + 4 H2O (R05731, EC 1.14.14.154). Catalysed by sterol 14alpha-demethylase: MYVA_5043.
- 3-Hydroxypropionyl-CoA <=> Propenoyl-CoA. 3-Hydroxypropionyl-CoA <=> Propenoyl-CoA + H2O (R03045, EC 4.2.1.17). Catalysed by enoyl-CoA hydratase: echA17, echA12, MYVA_3881, MYVA_4511; 3-hydroxyacyl-CoA dehydrogenase / enoyl-CoA hydratase / 3-hydroxybutyryl-CoA epimerase: MYVA_4894, MYVA_4984.
- Propenoyl-CoA <=> Propanoyl-CoA. Propanoyl-CoA + NADP+ <=> Propenoyl-CoA + NADPH + H+ (R00919, EC 1.3.1.-). Catalysed by acrylyl-CoA reductase (NADPH): MYVA_1740.
- 2-Methylfumaryl-CoA <=> 3-Methylfumaryl-CoA (R09283, EC 5.4.1.3). Catalysed by 2-methylfumaryl-CoA isomerase: MYVA_2097.
- 3-Methylfumaryl-CoA <=> (3S)-Citramalyl-CoA. 3-Methylfumaryl-CoA + H2O <=> (3S)-Citramalyl-CoA (R09282, EC 4.2.1.153). Catalysed by 3-methylfumaryl-CoA hydratase: MYVA_0215.
- Lanosterol <=> 4,4-Dimethyl-5alpha-cholesta-8,14,24-trien-3beta-ol. Lanosterol + 3 [Reduced NADPH---hemoprotein reductase] + 3 Oxygen <=> 4,4-Dimethyl-5alpha-cholesta-8,14,24-trien-3beta-ol + Formate + 3 [Oxidized NADPH---hemoprotein reductase] + 4 H2O (R05640, EC 1.14.14.154). Catalysed by sterol 14alpha-demethylase: MYVA_5043.
- OPC8-CoA <=> trans-2-Enoyl-OPC8-CoA. OPC8-CoA + FAD <=> trans-2-Enoyl-OPC8-CoA + FADH2 (R07888, EC 1.3.3.6). Catalysed by acyl-CoA oxidase: MYVA_3631.
- 3-Oxo-OPC8-CoA <=> OPC6-CoA. OPC6-CoA + Acetyl-CoA <=> CoA + 3-Oxo-OPC8-CoA (R07891, EC 2.3.1.16). Catalysed by acetyl-CoA acyltransferase: MYVA_1887, MYVA_2524, MYVA_4008, MYVA_4367, ltp2.
- OPC6-CoA <=> trans-2-Enoyl-OPC6-CoA. OPC6-CoA + FAD <=> trans-2-Enoyl-OPC6-CoA + FADH2 (R07892, EC 1.3.3.6). Catalysed by acyl-CoA oxidase: MYVA_3631.
- 3-Oxo-OPC6-CoA <=> OPC4-CoA. OPC4-CoA + Acetyl-CoA <=> CoA + 3-Oxo-OPC6-CoA (R07895, EC 2.3.1.16). Catalysed by acetyl-CoA acyltransferase: MYVA_1887, MYVA_2524, MYVA_4008, MYVA_4367, ltp2.
- OPC4-CoA <=> trans-2-Enoyl-OPC4-CoA. OPC4-CoA + FAD <=> trans-2-Enoyl-OPC4-CoA + FADH2 (R07896, EC 1.3.3.6). Catalysed by acyl-CoA oxidase: MYVA_3631.
- 3-Oxo-OPC4-CoA <=> (+)-7-Isojasmonic acid CoA. (+)-7-Isojasmonic acid CoA + Acetyl-CoA <=> CoA + 3-Oxo-OPC4-CoA (R07899, EC 2.3.1.16). Catalysed by acetyl-CoA acyltransferase: MYVA_1887, MYVA_2524, MYVA_4008, MYVA_4367, ltp2.
- (2S)-Ethylmalonyl-CoA <=> (2R)-Ethylmalonyl-CoA (R09979, EC 5.1.99.1). Catalysed by methylmalonyl-CoA/ethylmalonyl-CoA epimerase: MYVA_4121.
- 2-Oxoglutarate <=> L-Glutamate. L-Glutamate + NADP+ + H2O <=> 2-Oxoglutarate + Ammonia + NADPH + H+ (R00248, EC 1.4.1.13, 1.4.1.4). Catalysed by glutamate dehydrogenase (NADP+): MYVA_4625; glutamate synthase (NADPH) large chain: MYVA_2715, MYVA_5623; glutamate synthase (NADPH) small chain: MYVA_2716, gltD (MYVA_5622).
- D-Erythrose 4-phosphate + Glycerone phosphate <=> Sedoheptulose 1,7-bisphosphate. Sedoheptulose 1,7-bisphosphate <=> Glycerone phosphate + D-Erythrose 4-phosphate (R01829, EC 4.1.2.13). Catalysed by fructose-bisphosphate aldolase, class I: MYVA_2767; fructose-bisphosphate aldolase, class II: fbaA.
- 5'-Methylthioadenosine <=> S-Methyl-5-thio-D-ribose 1-phosphate. 5'-Methylthioadenosine + Orthophosphate <=> Adenine + S-Methyl-5-thio-D-ribose 1-phosphate (R01402, EC 2.4.2.28). Catalysed by 5'-methylthioadenosine phosphorylase: mtaP (MYVA_0723); purine-nucleoside/S-methyl-5'-thioadenosine phosphorylase / adenosine deaminase: MYVA_3467.
- Cobalt-sirohydrochlorin <=> Cobalt-factor III. Cobalt-sirohydrochlorin + S-Adenosyl-L-methionine <=> Cobalt-factor III + S-Adenosyl-L-homocysteine (R05808, EC 2.1.1.151). Catalysed by precorrin-2 C20-methyltransferase / precorrin-3B C17-methyltransferase: MYVA_3342.
- Cobalt-precorrin 4 <=> Cobalt-precorrin 5A. Cobalt-precorrin 4 + S-Adenosyl-L-methionine <=> Cobalt-precorrin 5A + S-Adenosyl-L-homocysteine (R05810, EC 2.1.1.271). Catalysed by precorrin-4/cobalt-precorrin-4 C11-methyltransferase: cobM.
- Cobalt-precorrin 6 <=> Cobalt-dihydro-precorrin 6. Cobalt-precorrin 6 + NADH + H+ <=> Cobalt-dihydro-precorrin 6 + NAD+ (R05812, EC 1.3.1.106). Catalysed by precorrin-6A/cobalt-precorrin-6A reductase: cobK.
- Cobalt-dihydro-precorrin 6 <=> Cobalt-precorrin 7. Cobalt-dihydro-precorrin 6 + S-Adenosyl-L-methionine <=> Cobalt-precorrin 7 + S-Adenosyl-L-homocysteine + CO2 (R07774, EC 2.1.1.196). Catalysed by precorrin-6B C5,15-methyltransferase / cobalt-precorrin-6B C5,C15-methyltransferase: MYVA_3345.
- Cobalt-precorrin 7 <=> Cobalt-precorrin 8. Cobalt-precorrin 7 + S-Adenosyl-L-methionine <=> Cobalt-precorrin 8 + S-Adenosyl-L-homocysteine (R07775, EC 2.1.1.289). Catalysed by precorrin-6B C5,15-methyltransferase / cobalt-precorrin-6B C5,C15-methyltransferase: MYVA_3345.
- Cobalt-precorrin 8 <=> Cobyrinate (R05814, EC 5.4.99.60). Catalysed by precorrin-8X/cobalt-precorrin-8 methylmutase: cobH.
- Cobyrinate <=> Cob(II)yrinate a,c diamide. Cobyrinate + 2 L-Glutamine + 2 ATP + 2 H2O <=> Cob(II)yrinate a,c diamide + 2 L-Glutamate + 2 ADP + 2 Orthophosphate (R05815, EC 6.3.5.11). Catalysed by cobyrinic acid a,c-diamide synthase: MYVA_2212.
- trans-Anhydromevalonate 5-phosphate <=> Isopentenyl phosphate. trans-Anhydromevalonate 5-phosphate <=> Isopentenyl phosphate + CO2 (R12895, EC 4.1.1.126). Catalysed by flavin prenyltransferase: MYVA_3805.
- Dolichyl phosphate D-mannose + [Protein]-L-serine <=> (Man)1 (Ser/Thr)1. Dolichyl phosphate D-mannose + [Protein]-L-serine <=> Dolichyl phosphate + G13027 (R07620, EC 2.4.1.109). Catalysed by dolichyl-phosphate-mannose-protein mannosyltransferase: MYVA_4630.
- 5-Aminopentanoate <=> 5-Oxopentanoate. 5-Aminopentanoate + 2-Oxoglutarate <=> 5-Oxopentanoate + L-Glutamate (R02274, EC 2.6.1.48). Catalysed by 4-aminobutyrate aminotransferase / (S)-3-amino-2-methylpropionate transaminase / 5-aminovalerate transaminase: gabT, MYVA_2485.
- 5-Oxopentanoate <=> Glutarate. 5-Oxopentanoate + NAD+ + H2O <=> Glutarate + NADH + H+ (R02401, EC 1.2.1.20). Catalysed by succinate-semialdehyde dehydrogenase / glutarate-semialdehyde dehydrogenase: gabD, MYVA_1679, MYVA_4202, MYVA_4711, gabD1.
- Glutaryl-CoA <=> Crotonoyl-CoA. Glutaryl-CoA + Electron-transferring flavoprotein <=> Crotonoyl-CoA + Reduced electron-transferring flavoprotein + CO2 (R02488, EC 1.3.8.6). Catalysed by glutaryl-CoA dehydrogenase: MYVA_1691, gcdH (MYVA_2368), MYVA_4499.
- L-2-Aminoadipate 6-semialdehyde <=> L-2-Aminoadipate (R13037). Catalysed by L-aminoadipate-semialdehyde dehydrogenase: MYVA_1407.
- D-Glycerate <=> 2-Phospho-D-glycerate. D-Glycerate + ATP <=> 2-Phospho-D-glycerate + ADP (R08572, EC 2.7.1.165). Catalysed by glycerate 2-kinase: MYVA_3517.
- 2-Phosphoglycolate <=> Glycolate. 2-Phosphoglycolate + H2O <=> Glycolate + Orthophosphate (R01334, EC 3.1.3.18). Catalysed by phosphoglycolate phosphatase: MYVA_3561.
- Glycolate + Oxygen <=> Glyoxylate + Hydrogen peroxide (R00475, EC 1.1.3.15). Catalysed by glycolate dehydrogenase FAD-linked subunit: MYVA_4241, glcD (MYVA_4729), MYVA_5883.
- Malonyl-[acp] methyl ester <=> 3-Ketoglutaryl-[acp] methyl ester. Malonyl-[acp] methyl ester + Malonyl-[acyl-carrier protein] <=> 3-Ketoglutaryl-[acp] methyl ester + CO2 + Acyl-carrier protein (R10115, EC 2.3.1.179). Catalysed by 3-oxoacyl-[acyl-carrier-protein] synthase II: MYVA_0927.
- 3-Ketoglutaryl-[acp] methyl ester <=> 3-Hydroxyglutaryl-[acp] methyl ester. 3-Ketoglutaryl-[acp] methyl ester + NADPH + H+ <=> 3-Hydroxyglutaryl-[acp] methyl ester + NADP+ (R10116, EC 1.1.1.100). Catalysed by 3-oxoacyl-[acyl-carrier protein] reductase: MYVA_0223, fabG1, fabG2, MYVA_1375, fabG3, MYVA_1890, MYVA_2005, MYVA_3204, MYVA_4011, MYVA_4031, MYVA_4471, fabG5, MYVA_4999, MYVA_5194, MYVA_5491, MYVA_5792, MYVA_5796, MYVA_5851.
- Glutaryl-[acp] methyl ester <=> 3-Ketopimeloyl-[acp] methyl ester. Glutaryl-[acp] methyl ester + Malonyl-[acyl-carrier protein] <=> 3-Ketopimeloyl-[acp] methyl ester + CO2 + Acyl-carrier protein (R10119, EC 2.3.1.179). Catalysed by 3-oxoacyl-[acyl-carrier-protein] synthase II: MYVA_0927.
- 3-Ketopimeloyl-[acp] methyl ester <=> 3-Hydroxypimeloyl-[acp] methyl ester. 3-Ketopimeloyl-[acp] methyl ester + NADPH + H+ <=> 3-Hydroxypimeloyl-[acp] methyl ester + NADP+ (R10120, EC 1.1.1.100). Catalysed by 3-oxoacyl-[acyl-carrier protein] reductase: MYVA_0223, fabG1, fabG2, MYVA_1375, fabG3, MYVA_1890, MYVA_2005, MYVA_3204, MYVA_4011, MYVA_4031, MYVA_4471, fabG5, MYVA_4999, MYVA_5194, MYVA_5491, MYVA_5792, MYVA_5796, MYVA_5851.
- 4-Hydroxy-3-polyprenylbenzoate <=> 2-Polyprenylphenol. 2-Polyprenylphenol + CO2 <=> 4-Hydroxy-3-polyprenylbenzoate (R04985, EC 4.1.1.98). Catalysed by flavin prenyltransferase: MYVA_3805.
- 2-Methoxy-6-all-trans-polyprenyl-1,4-benzoquinol <=> 5-Methoxy-2-methyl-3-(all-trans-polyprenyl)benzene-1,4-diol. S-Adenosyl-L-methionine + 2-Methoxy-6-all-trans-polyprenyl-1,4-benzoquinol <=> S-Adenosyl-L-homocysteine + 5-Methoxy-2-methyl-3-(all-trans-polyprenyl)benzene-1,4-diol (R09737, EC 2.1.1.201). Catalysed by demethylmenaquinone methyltransferase / 2-methoxy-6-polyprenyl-1,4-benzoquinol methylase: ubiE.
- Xylitol <=> D-Xylulose. Xylitol + NAD+ <=> D-Xylulose + NADH + H+ (R01896, EC 1.1.1.14). Catalysed by L-iditol 2-dehydrogenase: MYVA_1612, MYVA_2158, MYVA_3206, MYVA_5509.
- D-Xylulose <=> D-Xylulose 5-phosphate. ATP + D-Xylulose <=> ADP + D-Xylulose 5-phosphate (R01639, EC 2.7.1.17). Catalysed by xylulokinase: MYVA_2532, MYVA_3236, xylB (MYVA_5207), MYVA_5898.
- 2-(1,2-Epoxy-1,2-dihydrophenyl)acetyl-CoA <=> 2-Oxepin-2(3H)-ylideneacetyl-CoA (R09837, EC 5.3.3.18). Catalysed by 2-(1,2-epoxy-1,2-dihydrophenyl)acetyl-CoA isomerase: MYVA_1805, MYVA_1884, MYVA_3549.
- 3-Oxo-5,6-dehydrosuberyl-CoA <=> 5-Carboxy-2-pentenoyl-CoA. 3-Oxo-5,6-dehydrosuberyl-CoA + CoA <=> 5-Carboxy-2-pentenoyl-CoA + Acetyl-CoA (R09839, EC 2.3.1.223). Catalysed by 2-(1,2-epoxy-1,2-dihydrophenyl)acetyl-CoA isomerase: MYVA_1805, MYVA_1884, MYVA_3549.
- 5-Carboxy-2-pentenoyl-CoA <=> (3S)-3-Hydroxyadipyl-CoA. 5-Carboxy-2-pentenoyl-CoA + H2O <=> (3S)-3-Hydroxyadipyl-CoA (R06942, EC 4.2.1.17). Catalysed by enoyl-CoA hydratase: echA17, echA12, MYVA_3881, MYVA_4511; 3-hydroxyacyl-CoA dehydrogenase / enoyl-CoA hydratase / 3-hydroxybutyryl-CoA epimerase: MYVA_4894, MYVA_4984.
- (3S)-3-Hydroxyadipyl-CoA <=> 3-Oxoadipyl-CoA. (3S)-3-Hydroxyadipyl-CoA + NAD+ <=> 3-Oxoadipyl-CoA + NADH + H+ (R06941, EC 1.1.1.157, 1.1.1.35). Catalysed by 3-hydroxybutyryl-CoA dehydrogenase: fadB2 (MYVA_0639); 3-hydroxyacyl-CoA dehydrogenase / enoyl-CoA hydratase / 3-hydroxybutyryl-CoA epimerase: MYVA_4894, MYVA_4984.
- 3-Oxoadipyl-CoA <=> Succinyl-CoA. Succinyl-CoA + Acetyl-CoA <=> CoA + 3-Oxoadipyl-CoA (R00829, EC 2.3.1.16). Catalysed by acetyl-CoA acyltransferase: MYVA_1887, MYVA_2524, MYVA_4008, MYVA_4367, ltp2.
- Pyruvate <=> L-Alanine. L-Alanine + 2-Oxoglutarate <=> Pyruvate + L-Glutamate (R00258, EC 2.6.1.2). Catalysed by alanine-synthesizing transaminase: MYVA_0464.
- 5,10-Methylenetetrahydromethanopterin <=> 5-Methyl-5,6,7,8-tetrahydromethanopterin. 5,10-Methylenetetrahydromethanopterin + Reduced coenzyme F420 <=> 5-Methyl-5,6,7,8-tetrahydromethanopterin + Coenzyme F420 (R04464, EC 1.5.98.2). Catalysed by 5,10-methylenetetrahydromethanopterin reductase: MYVA_0266, MYVA_2357, MYVA_4061.
- (6Z,9Z,12Z,15Z,18Z,21Z)-Tetracosahexaenoyl-CoA => (2E,6Z,9Z,12Z,15Z,18Z,21Z)-Tetracosaheptaenoyl-CoA. (6Z,9Z,12Z,15Z,18Z,21Z)-Tetracosahexaenoyl-CoA + Oxygen <=> (2E,6Z,9Z,12Z,15Z,18Z,21Z)-Tetracosaheptaenoyl-CoA + Hydrogen peroxide (R07934, EC 1.3.3.6). Catalysed by acyl-CoA oxidase: MYVA_3631.
- (6Z,9Z,12Z,15Z,18Z)-Tetracosapentaenoyl-CoA => (2E,6Z,9Z,12Z,15Z,18Z)-Tetracosahexaenoyl-CoA. (6Z,9Z,12Z,15Z,18Z)-Tetracosapentaenoyl-CoA + Oxygen <=> (2E,6Z,9Z,12Z,15Z,18Z)-Tetracosahexaenoyl-CoA + Hydrogen peroxide (R07950, EC 1.3.3.6). Catalysed by acyl-CoA oxidase: MYVA_3631.
- Anthraniloyl-CoA <=> 2-Methylquinolin-4-ol. Anthraniloyl-CoA + 2 Malonyl-CoA <=> 2-Methylquinolin-4-ol + 3 CO2 + 3 CoA (R12049, EC 2.3.1.-). Catalysed by acyl carrier protein: MYVA_1826, acpP (MYVA_3577), MYVA_4869.
- Indoleglycerol phosphate <=> Indole. Indoleglycerol phosphate <=> Indole + D-Glyceraldehyde 3-phosphate (R02340, EC 4.2.1.20). Catalysed by tryptophan synthase alpha chain: trpA; tryptophan synthase beta chain: trpB; tryptophan synthase beta chain: MYVA_3209.
- Acetate <=> Acetyl-CoA. ATP + Acetate + CoA <=> AMP + Diphosphate + Acetyl-CoA (R00235, EC 6.2.1.1). Catalysed by acetyl-CoA synthetase: MYVA_1317, MYVA_5302, MYVA_5920.
- 2-Amino-3-carboxymuconate semialdehyde <=> 2-Aminomuconate semialdehyde. 2-Amino-3-carboxymuconate semialdehyde <=> 2-Aminomuconate semialdehyde + CO2 (R04323, EC 4.1.1.45). Catalysed by aminocarboxymuconate-semialdehyde decarboxylase: MYVA_3094.
- 2-Oxo-3-hydroxy-4-phosphobutanoate <=> O-Phospho-4-hydroxy-L-threonine. O-Phospho-4-hydroxy-L-threonine + 2-Oxoglutarate <=> 2-Oxo-3-hydroxy-4-phosphobutanoate + L-Glutamate (R05085, EC 2.6.1.52). Catalysed by phosphoserine aminotransferase: serC.
- Pyridoxine phosphate <=> Pyridoxal phosphate. Pyridoxine phosphate + Oxygen <=> Hydrogen peroxide + Pyridoxal phosphate (R00278, EC 1.4.3.5). Catalysed by pyridoxamine 5'-phosphate oxidase: MYVA_4832.
- L-4-Hydroxyphenylglycine + L-Arginine + L-Serine <=> Nocardicin G. 5 ATP + 3 L-4-Hydroxyphenylglycine + L-Arginine + L-Serine + H2O <=> 5 AMP + 5 Diphosphate + Nocardicin G + L-4-Hydroxyphenylglycyl-L-arginine (R10880). Catalysed by MbtH protein: MYVA_3662.
- Thiamin monophosphate <=> Thiamine. Thiamin monophosphate + H2O <=> Thiamine + Orthophosphate (R02135, EC 3.1.3.100). Catalysed by ribosome biogenesis GTPase / thiamine phosphate phosphatase: MYVA_1511.
- 2-trans,6-trans-Farnesal <=> Farnesoic acid. 2-trans,6-trans-Farnesal + NAD+ + H2O <=> Farnesoic acid + NADH + H+ (R08146, EC 1.2.1.3). Catalysed by aldehyde dehydrogenase (NAD+): MYVA_0102, MYVA_0249, MYVA_0314, MYVA_1655, MYVA_1795, MYVA_1905, aldA_2, MYVA_2144, aldA1, aldA2, MYVA_3950, MYVA_4771, MYVA_5039.
- 3-Ureidopropionate <=> beta-Alanine. 3-Ureidopropionate + H2O <=> beta-Alanine + CO2 + Ammonia (R00905, EC 3.5.1.6). Catalysed by beta-ureidopropionase / N-carbamoyl-L-amino-acid hydrolase: MYVA_3904.
- (R)-3-Ureidoisobutyrate <=> (R)-3-Amino-2-methylpropanoate. (R)-3-Ureidoisobutyrate + H2O <=> (R)-3-Amino-2-methylpropanoate + CO2 + Ammonia (R04666, EC 3.5.1.6). Catalysed by beta-ureidopropionase / N-carbamoyl-L-amino-acid hydrolase: MYVA_3904.
- E-Phenylitaconyl-CoA <=> (2S)-[(R)-Hydroxy(phenyl)methyl]succinyl-CoA. E-Phenylitaconyl-CoA + H2O <=> (2S)-[(R)-Hydroxy(phenyl)methyl]succinyl-CoA (R05599, EC 4.2.1.180). Catalysed by (E)-benzylidenesuccinyl-CoA hydratase: paaG (MYVA_1802).
- 5-Hydroxy-2-oxo-4-ureido-2,5-dihydro-1H-imidazole-5-carboxylate <=> (S)-Allantoin. 5-Hydroxy-2-oxo-4-ureido-2,5-dihydro-1H-imidazole-5-carboxylate <=> (S)-Allantoin + CO2 (R06604, EC 4.1.1.97). Catalysed by 2-oxo-4-hydroxy-4-carboxy-5-ureidoimidazoline decarboxylase: MYVA_5273.
- (S)-Allantoin <=> Allantoate. (S)-Allantoin + H2O <=> Allantoate (R02425, EC 3.5.2.5). Catalysed by allantoinase: MYVA_3216.
- 2,5-Dihydroxypyridine <=> N-Formylmaleamic acid. 2,5-Dihydroxypyridine + Oxygen <=> N-Formylmaleamic acid (R09125, EC 1.13.11.9). Catalysed by 2,5-dihydroxypyridine 5,6-dioxygenase: MYVA_3797.
- Maleic acid <=> Fumarate (R01087, EC 5.2.1.1). Catalysed by maleate isomerase: maiA (MYVA_2930).
- L-Threonine <=> 2-Oxobutanoate. L-Threonine <=> 2-Oxobutanoate + Ammonia (R00996, EC 4.3.1.19). Catalysed by threonine dehydratase: MYVA_2676, tdcB.
- (2R)-3-Sulfolactate <=> 3-Sulfopyruvate. (2R)-3-Sulfolactate + NAD+ <=> 3-Sulfopyruvate + NADH + H+ (R07136, EC 1.1.1.37). Catalysed by malate dehydrogenase: mdh.
- Homogentisate <=> 4-Maleylacetoacetate. Homogentisate + Oxygen <=> 4-Maleylacetoacetate (R02519, EC 1.13.11.5). Catalysed by homogentisate 1,2-dioxygenase: hmgA (MYVA_1734).
- Propanoyl-CoA <=> Propenoyl-CoA. Propanoyl-CoA + Oxygen <=> Propenoyl-CoA + Hydrogen peroxide (R12356, EC 1.3.3.6). Catalysed by acyl-CoA oxidase: MYVA_3631.
- 3-Oxopropanoate <=> Acetyl-CoA. 3-Oxopropanoate + CoA + NAD+ <=> Acetyl-CoA + CO2 + NADH + H+ (R00705, EC 1.2.1.18, 1.2.1.27). Catalysed by malonate-semialdehyde dehydrogenase (acetylating) / methylmalonate-semialdehyde dehydrogenase: mmsA1 (MYVA_1166), mmsA2 (MYVA_1617).
- 3-Oxopropanoate <=> Acetyl-CoA. 3-Oxopropanoate + CoA + NADP+ <=> Acetyl-CoA + CO2 + NADPH + H+ (R00706, EC 1.2.1.18). Catalysed by malonate-semialdehyde dehydrogenase (acetylating) / methylmalonate-semialdehyde dehydrogenase: mmsA1, mmsA2.
- Cyclohexane-1-carboxylate <=> Cyclohexane-1-carbonyl-CoA. Cyclohexane-1-carboxylate + CoA + ATP <=> Cyclohexane-1-carbonyl-CoA + AMP + Diphosphate (R05620, EC 6.2.1.-). Catalysed by cyclohexanecarboxylate-CoA ligase: fadK (MYVA_1810).
- 2-Hydroxycyclohexane-1-carbonyl-CoA <=> 2-Oxocyclohexane-1-carbonyl-CoA. 2-Hydroxycyclohexane-1-carbonyl-CoA + NAD+ <=> 2-Oxocyclohexane-1-carbonyl-CoA + NADH + H+ (R05582, EC 1.1.1.-). Catalysed by 2-hydroxycyclohexanecarboxyl-CoA dehydrogenase: MYVA_0031, MYVA_0312, MYVA_0335, MYVA_2464, MYVA_3951, MYVA_3984, MYVA_4994, MYVA_5440, MYVA_5465.
- Ascorbate <=> L-Ascorbate 6-phosphate. Protein N(pi)-phospho-L-histidine + Ascorbate <=> Protein histidine + L-Ascorbate 6-phosphate (R07671, EC 2.7.1.194). Catalysed by ascorbate PTS system EIIA or EIIAB component: rmpA (MYVA_5824); ascorbate PTS system EIIC component: ulaA (MYVA_5823).
- L-Ribulose 5-phosphate <=> D-Xylulose 5-phosphate (R05850, EC 5.1.3.4). Catalysed by L-ribulose-5-phosphate 4-epimerase: araD (MYVA_2112).
- Acetoacetate <=> (R)-3-Hydroxybutanoate. (R)-3-Hydroxybutanoate + NAD+ <=> Acetoacetate + NADH + H+ (R01361, EC 1.1.1.30). Catalysed by 3-hydroxybutyrate dehydrogenase: MYVA_5210.
- 3-Aminopropanal <=> beta-Alanine. 3-Aminopropanal + NAD+ + H2O <=> beta-Alanine + NADH + H+ (R00904, EC 1.2.1.3). Catalysed by aldehyde dehydrogenase (NAD+): MYVA_0102, MYVA_0249, MYVA_0314, MYVA_1655, MYVA_1795, MYVA_1905, aldA_2, MYVA_2144, aldA1, aldA2, MYVA_3950, MYVA_4771, MYVA_5039.
- 8-Amino-7-(carboxyamino)nonanoate <=> Dethiobiotin. 8-Amino-7-(carboxyamino)nonanoate + ATP <=> Dethiobiotin + ADP + Orthophosphate (R12934, EC 6.3.3.3). Catalysed by dethiobiotin synthetase: bioD.
- D-Glucose 1-phosphate <=> CDP-glucose. CTP + D-Glucose 1-phosphate <=> Diphosphate + CDP-glucose (R00956, EC 2.7.7.33). Catalysed by glucose-1-phosphate cytidylyltransferase: MYVA_0670.
- UDP-N-acetyl-alpha-D-glucosamine <=> UDP-N-acetyl-2-amino-2-deoxy-D-glucuronate. UDP-N-acetyl-alpha-D-glucosamine + 2 NAD+ + H2O <=> UDP-N-acetyl-2-amino-2-deoxy-D-glucuronate + 2 NADH + 2 H+ (R00421, EC 1.1.1.136). Catalysed by UDP-N-acetyl-D-glucosamine dehydrogenase: MYVA_4878.
- 1D-myo-Inositol 3-phosphate <=> myo-Inositol. 1D-myo-Inositol 3-phosphate + H2O <=> myo-Inositol + Orthophosphate (R01187, EC 3.1.3.25). Catalysed by myo-inositol-1(or 4)-monophosphatase: suhB (MYVA_2338), impA (MYVA_2701).
- Agmatine <=> Putrescine. Agmatine + H2O <=> Putrescine + Urea (R01157, EC 3.5.3.11). Catalysed by agmatinase: MYVA_3046.
- gamma-Glutamyl-gamma-aminobutyraldehyde <=> 4-(L-gamma-Glutamylamino)butanoate. gamma-Glutamyl-gamma-aminobutyraldehyde + NAD+ + H2O <=> 4-(L-gamma-Glutamylamino)butanoate + NADH + H+ (R07417, EC 1.2.1.99). Catalysed by 4-(gamma-glutamylamino)butanal dehydrogenase: aldH (MYVA_5916).
- gamma-Glutamyl-gamma-aminobutyraldehyde <=> 4-(L-gamma-Glutamylamino)butanoate. gamma-Glutamyl-gamma-aminobutyraldehyde + NADP+ + H2O <=> 4-(L-gamma-Glutamylamino)butanoate + NADPH + H+ (R07418, EC 1.2.1.99). Catalysed by 4-(gamma-glutamylamino)butanal dehydrogenase: aldH.
- sn-Glycerol 3-phosphate <=> 1-Acyl-sn-glycerol 3-phosphate. sn-Glycerol 3-phosphate + Acyl-CoA <=> 1-Acyl-sn-glycerol 3-phosphate + CoA (R00851, EC 2.3.1.15). Catalysed by glycerol-3-phosphate O-acyltransferase: MYVA_3871.
- 1-Acyl-sn-glycerol 3-phosphate <=> Phosphatidate. Phosphatidate + CoA <=> 1-Acyl-sn-glycerol 3-phosphate + Acyl-CoA (R02241, EC 2.3.1.51). Catalysed by 1-acyl-sn-glycerol-3-phosphate acyltransferase: MYVA_3491.
- 1,2-Diacyl-sn-glycerol <=> Triacylglycerol. Triacylglycerol + CoA <=> 1,2-Diacyl-sn-glycerol + Acyl-CoA (R02251, EC 2.3.1.20). Catalysed by wax synthase / diacylglycerol O-acyltransferase: MYVA_0239, MYVA_0841, MYVA_1504, MYVA_2172, MYVA_3547, MYVA_3873, MYVA_4027, MYVA_5473, MYVA_5693; diacylglycerol O-acyltransferase / trehalose O-mycolyltransferase / mycolyltransferase Ag85: MYVA_1004, MYVA_1739, MYVA_3013, MYVA_3124, MYVA_5571.
- 2,5-Dioxopentanoate <=> 2-Oxoglutarate. 2,5-Dioxopentanoate + NADP+ + H2O <=> 2-Oxoglutarate + NADPH + H+ (R00264, EC 1.2.1.3). Catalysed by aldehyde dehydrogenase (NAD+): MYVA_0102, MYVA_0249, MYVA_0314, MYVA_1655, MYVA_1795, MYVA_1905, aldA_2, MYVA_2144, aldA1, aldA2, MYVA_3950, MYVA_4771, MYVA_5039.
- delta-Carotene <=> alpha-Carotene (R06962, EC 5.5.1.19). Catalysed by lycopene beta-cyclase: crtL.
- 3-(Methylthio)propanoate <=> 3-(Methylthio)propanoyl-CoA. ATP + 3-(Methylthio)propanoate + CoA <=> AMP + Diphosphate + 3-(Methylthio)propanoyl-CoA (R10820, EC 6.2.1.44). Catalysed by 3-(methylthio)propionyl---CoA ligase: MYVA_5053.
- Malonyl-CoA <=> 6-Methylsalicylate. Acetyl-CoA + 3 Malonyl-CoA + NADPH + H+ <=> 6-Methylsalicylate + 4 CoA + 3 CO2 + NADP+ + H2O (R07253, EC 2.3.1.165). Catalysed by 6-methylsalicylic acid synthase: MYVA_3673.
- L-Arogenate <=> L-Phenylalanine. L-Arogenate <=> L-Phenylalanine + H2O + CO2 (R00691, EC 4.2.1.51). Catalysed by prephenate dehydratase: MYVA_5590.
- L-Glutamate 5-semialdehyde <=> L-Glutamate. L-Glutamate 5-semialdehyde + NADP+ + H2O <=> L-Glutamate + NADPH + H+ (R13148, EC 1.2.1.88). Catalysed by 1-pyrroline-5-carboxylate dehydrogenase: pruA (MYVA_4302).
- UDP-glucuronate <=> UDP-D-xylose. UDP-glucuronate <=> UDP-D-xylose + CO2 (R01384, EC 4.1.1.35). Catalysed by UDP-glucuronate decarboxylase: MYVA_3997.
- O-Acetyl-L-serine + Hydrogen sulfide <=> L-Cysteine. O-Acetyl-L-serine + Hydrogen sulfide <=> L-Cysteine + Acetate (R00897, EC 2.5.1.47). Catalysed by cysteine synthase: MYVA_5320.
